Phenylalanine, tyrosine and tryptophan biosynthesis in Mesotoga prima MesG1.Ag.4.2
Subsystem of Path2Models BMID000000142744, a genome-scale metabolic model of Mesotoga prima MesG1.Ag.4.2. It holds 23 reactions and 13 genes.
The model assigns no subsystems; reactions are grouped by the KEGG pathway of their KEGG reaction, so a group may be only a fragment of its pathway. Arrows are two-way because the pipeline did not curate directions.

1. L-serine hydro-lyase [adding 1-C-(indol-3-yl)glycerol 3-phosphate; L-tryptophan and glyceraldehyde-3-phosphate-forming], EC 4.2.1.20
   H2O + D-glyceraldehyde 3-phosphate + L-tryptophan zwitterion <=> L-serine + (1S,2R)-1-C-(indol-3-yl)glycerol 3-phosphate(2-)  (intracellular)
   Genes: THEBA_RS06710 [Theba_1327]

2. L-serine hydro-lyase (adding indole; L-tryptophan-forming), EC 4.2.1.122, 4.2.1.20
   H2O + L-tryptophan zwitterion <=> indole + L-serine  (intracellular)
   Genes: THEBA_RS06710 [Theba_1327]

3. Phosphoenolpyruvate:D-erythrose-4-phosphate C-(1-carboxyvinyl)transferase (phosphate hydrolysing, 2-carboxy-2-oxoethyl-forming), EC 2.5.1.54, 4.1.2.15
   H2O + D-erythrose 4-phosphate(2-) + phosphoenolpyruvate <=> 7-phospho-2-dehydro-3-deoxy-D-arabino-heptonate + phosphate  (intracellular)
   Genes: aroF [Theba_1825]

4. 2-Dehydro-3-deoxy-D-arabino-heptonate 7-phosphate phosphate-lyase (cyclyzing), EC 4.2.3.4, 4.6.1.3
   (-)-3-dehydroquinate + phosphate <=> 7-phospho-2-dehydro-3-deoxy-D-arabino-heptonate  (intracellular)
   Genes: THEBA_RS02720 [Theba_0517] or aroB [Theba_1829]

5. 5-O-(1-Carboxyvinyl)-3-phosphoshikimate phosphate-lyase (chorismate-forming), EC 4.2.3.5
   chorismate(2-) + phosphate <=> 5-O-(1-carboxylatovinyl)-3-phosphonatoshikimate  (intracellular)
   Genes: aroC [Theba_1828]

6. Phosphoenolpyruvate:3-phosphoshikimate 5-O-(1-carboxyvinyl)-transferase, EC 2.5.1.19
   3-phosphoshikimate + phosphoenolpyruvate <=> 5-O-(1-carboxylatovinyl)-3-phosphonatoshikimate + phosphate  (intracellular)
   Genes: aroA [Theba_1420] or aroA [Theba_1826]

7. Chorismate pyruvatemutase, EC 5.4.99.5
   chorismate(2-) <=> prephenate  (intracellular)
   Genes: aroH [Theba_1831]

8. prephenate hydro-lyase (decarboxylating; phenylpyruvate-forming), EC 1.3.1.12, 4.2.1.51, 4.2.1.91
   H(+) + prephenate <=> CO(2) + H2O + keto-phenylpyruvate  (intracellular)
   Genes: pheA [Theba_2370]

9. L-arogenate hydro-lyase (decarboxylating; L-phenylalanine-forming), EC 4.2.1.51, 4.2.1.91
   H(+) + L-arogenate(1-) <=> CO(2) + H2O + L-phenylalanine  (intracellular)
   Genes: pheA [Theba_2370]

10. Prephenate:NAD+ oxidoreductase(decarboxylating), EC 1.3.1.12, 1.3.1.43, 1.3.1.52
   prephenate + NAD(+) <=> NADH(2-) + CO(2) + 3-(4-hydroxyphenyl)pyruvate  (intracellular)
   Genes: THEBA_RS09205 [Theba_1832]

11. L-tyrosine:2-oxoglutarate aminotransferase, EC 2.6.1.1, 2.6.1.5, 2.6.1.57, 2.6.1.9
   2-oxoglutarate + L-tyrosine zwitterion <=> 3-(4-hydroxyphenyl)pyruvate + L-glutamate  (intracellular)
   Genes: THEBA_RS02340 [Theba_0440] or aspC [Theba_0653]

12. Prephenate:NADP+ oxidoreductase(decarboxylating), EC 1.3.1.13, 1.3.1.43
   CO(2) + 3-(4-hydroxyphenyl)pyruvate + NADPH <=> NADP(+) + prephenate  (intracellular)
   Genes: THEBA_RS09205 [Theba_1832]

13. Shikimate:NADP+ 3-oxidoreductase, EC 1.1.1.25, 1.1.1.282
   H(+) + NADPH + 3-Dehydroshikimate <=> NADP(+) + shikimate  (intracellular)
   Genes: THEBA_RS09180 [Theba_1827]

14. ATP:shikimate 3-phosphotransferase, EC 2.7.1.71
   H(+) + 3-phosphoshikimate + ADP <=> ATP + shikimate  (intracellular)
   Genes: aroB [Theba_1829]

15. Shikimate:pyrroloquinoline-quinone 3-oxidoreductase, EC 1.1.5.8, 1.1.99.25
   3-Dehydroshikimate + pyrroloquinoline quinol(3-) <=> pyrroloquinoline quinone + shikimate  (intracellular)
   Genes: THEBA_RS09180 [Theba_1827]

16. shikimate:NAD+ 3-oxidoreductase, EC 1.1.1.-, 1.1.1.25, 1.1.1.282
   H(+) + NADH(2-) + 3-Dehydroshikimate <=> shikimate + NAD(+)  (intracellular)
   Genes: THEBA_RS09180 [Theba_1827]

17. L-phenylalanine:NAD+ oxidoreductase (deaminating), EC 1.4.1.20, 1.4.1.9
   H2O + NAD(+) + L-phenylalanine <=> H(+) + NADH(2-) + NH4(+) + keto-phenylpyruvate  (intracellular)
   Genes: THEBA_RS02340 [Theba_0440] or aspC [Theba_0653]

18. L-Phenylalanine:oxygen oxidoreductase (deaminating), EC 1.4.3.2
   H2O + dioxygen + L-phenylalanine <=> NH4(+) + keto-phenylpyruvate + hydrogen peroxide  (intracellular)
   Genes: THEBA_RS02340 [Theba_0440] or aspC [Theba_0653]

19. L-Tyrosine:oxygen oxidoreductase (deaminating), EC 1.4.3.2
   H(+) + H2O + dioxygen + L-tyrosine zwitterion <=> H(+) + NH4(+) + 3-(4-hydroxyphenyl)pyruvate + hydrogen peroxide  (intracellular)
   Genes: THEBA_RS02340 [Theba_0440] or aspC [Theba_0653]

20. L-tyrosine:pyruvate aminotransferase, EC 2.6.1.58
   pyruvate + L-tyrosine zwitterion <=> 3-(4-hydroxyphenyl)pyruvate + L-alanine zwitterion  (intracellular)
   Genes: THEBA_RS02340 [Theba_0440] or aspC [Theba_0653]

21. L-phenylalanine:pyruvate aminotransferase, EC 2.6.1.58
   pyruvate + L-phenylalanine <=> keto-phenylpyruvate + L-alanine zwitterion  (intracellular)
   Genes: THEBA_RS02340 [Theba_0440] or aspC [Theba_0653]

22. L-Phenylalanine:2-oxoglutarate aminotransferase, EC 2.6.1.1, 2.6.1.24, 2.6.1.42, 2.6.1.5, 2.6.1.57, 2.6.1.58, 2.6.1.60, 2.6.1.7, 2.6.1.9
   2-oxoglutarate + L-phenylalanine <=> keto-phenylpyruvate + L-glutamate  (intracellular)
   Genes: THEBA_RS02340 [Theba_0440] or aspC [Theba_0653]

23. 3-Dehydroquinate hydro-lyase, EC 4.2.1.10
   H2O + 3-Dehydroshikimate <=> (-)-3-dehydroquinate  (intracellular)
   Genes: aroQ [Theba_1830]

Genes: THEBA_RS06710, THEBA_RS02340, aspC, aroF, aroC, aroH, pheA, THEBA_RS09205, aroA, aroB, THEBA_RS09180, aroQ, THEBA_RS02720